One subsystem of 1282.4634 (emmamglass/PATHGENN), a genome-scale metabolic model of Staphylococcus epidermidis: 15 reactions and 11 genes.
The model file names no subsystems; reactions are grouped by the subsystem or pathway that their identifiers have in BiGG, VMH, KEGG or MetaCyc, so a group may be only a fragment of its pathway.
Gene identifiers with a prefix, such as ser:SERP1102, appear to be sequence matches in KEGG and can belong to other species.

- 5-Formyltetrahydrofolate + H+ -> H2O + 5-10-Methenyltetrahydrofolate in the cytosol. RXN-6321 (EC 2.1.2.10), encoded by ser:SERP1102.
- N-Formyl-GAR + 2 H+ + Tetrahydrofolate <-> 5-10-Methenyltetrahydrofolate + GAR + H2O in the cytosol. N2-Formyl-N1-(5-phospho-D-ribosyl)glycinamide formyltransferase (EC 2.1.2.2), encoded by ser:SERP0657.
- H+ + 10-Formyltetrahydrofolate <-> H2O + 5-10-Methenyltetrahydrofolate in the cytosol. Methenyltetrahydrofolate Cyclohydrolase (EC 3.5.4.9), encoded by sep:SE0761.
- NADPH + 5-10-Methenyltetrahydrofolate <-> NADP + 5-10-Methylenetetrahydrofolate in the cytosol. Methylenetetrahydrofolate Dehydrogenase (Nadp+) (EC 1.5.1.5), encoded by sep:SE0761.
- NADH + H+ + 5-10-Methylenetetrahydrofolate <-> NAD + 5-Methyltetrahydrofolate in the cytosol. 5-Methyltetrahydrofolate:Nad+ Oxidoreductase (EC 1.5.1.20), encoded by bbar:RHAL1_02630.
- NADPH + H+ + 5-10-Methylenetetrahydrofolate <-> NADP + 5-Methyltetrahydrofolate in the cytosol. 5,10-methylenetetrahydrofolate reductase (FADH)-(NADP) (EC 1.5.1.20), encoded by bbar:RHAL1_02630.
- ATP + 5-Formyltetrahydrofolate -> ADP + Phosphate + 5-10-Methenyltetrahydrofolate in the cytosol. 5-Formyltetrahydrofolate Cyclo-Ligase (EC 6.3.3.2), encoded by ser:SERP1115 or rum:CK1_06990.
- 10-Formyltetrahydrofolate + L-Methionyl-tRNA <-> N-Formylmethionyl-tRNA + H+ + Tetrahydrofolate in the cytosol. 10-Formyltetrahydrofolate:L-methionyl-tRNA N-formyltransferase (EC 2.1.2.9), encoded by ean:Eab7_1776 or sep:SE0891 or tmr:Tmar_0918.
- ATP + Formate + Tetrahydrofolate <-> ADP + Phosphate + 10-Formyltetrahydrofolate in the cytosol. Formate--Tetrahydrofolate Ligase (EC 6.3.4.3), encoded by ser:SERP1295.
- Folate + 2 NADPH + 2 H+ <-> 2 NADP + Tetrahydrofolate in the cytosol. 5,6,7,8-Tetrahydrofolate:Nadp+ Oxidoreductase (EC 1.5.1.3), encoded by ser:SERP1002.
- NADP + Tetrahydrofolate <-> NADPH + H+ + Dihydrofolate in the cytosol. 5,6,7,8-tetrahydrofolate:NADP+ oxidoreductase (EC 1.5.1.3), encoded by ser:SERP1002.
- NAD + Dihydrofolate <-> NADH + H+ + Folate in the cytosol. Dihydrofolate:NAD+ oxidoreductase (EC 1.5.1.3), encoded by ser:SERP1002.
- 2 NAD + Tetrahydrofolate <-> 2 NADH + 2 H+ + Folate in the cytosol. 5,6,7,8-Tetrahydrofolate:NAD+ oxidoreductase (EC 1.5.1.3), encoded by ser:SERP1002.
- NADP + Dihydrofolate <-> NADPH + H+ + Folate in the cytosol. Dihydrofolate:NADP+ oxidoreductase (EC 1.5.1.3), encoded by ser:SERP1002.
- NADH + H+ + Dihydrofolate <-> NAD + Tetrahydrofolate in the cytosol. 5,6,7,8-Tetrahydrofolate:NAD+ oxidoreductase (EC 1.5.1.3), encoded by ser:SERP1002.

Genes: ean:Eab7_1776, sep:SE0891, tmr:Tmar_0918, ser:SERP0657, sep:SE0761, bbar:RHAL1_02630, ser:SERP1102, ser:SERP1115, rum:CK1_06990, ser:SERP1295, ser:SERP1002

Subsystem: One carbon pool by folate